A KEGG organism pathway
Organism: Paenibacillus sp. JNUCC32 (Prokaryotes > Bacteria > Bacilli > Paenibacillus)
Genes are placed on KEGG's reference pathway by orthology. The organism may not use every step.
Only part of this genome's gene assignments is listed here.

Reaction sequence 1 (genes listed for only part of it):
1. D-Fructose 6-phosphate => D-Glucosamine 6-phosphate. L-Glutamine + D-Fructose 6-phosphate <=> L-Glutamate + D-Glucosamine 6-phosphate (R00768, EC 2.6.1.16). Catalysed by glutamine---fructose-6-phosphate transaminase (isomerizing): glmS (JNUCC32_28415).
2. D-Glucosamine 6-phosphate => alpha-D-Glucosamine 1-phosphate. Reaction R02060.
3. alpha-D-Glucosamine 1-phosphate => N-Acetyl-alpha-D-glucosamine 1-phosphate. Acetyl-CoA + alpha-D-Glucosamine 1-phosphate <=> CoA + N-Acetyl-alpha-D-glucosamine 1-phosphate (R05332, EC 2.3.1.157). Catalysed by bifunctional UDP-N-acetylglucosamine pyrophosphorylase / glucosamine-1-phosphate N-acetyltransferase: glmU (JNUCC32_24915).
4. N-Acetyl-alpha-D-glucosamine 1-phosphate => UDP-N-acetyl-alpha-D-glucosamine. UTP + N-Acetyl-alpha-D-glucosamine 1-phosphate <=> Diphosphate + UDP-N-acetyl-alpha-D-glucosamine (R00416, EC 2.7.7.23). Catalysed by bifunctional UDP-N-acetylglucosamine pyrophosphorylase / glucosamine-1-phosphate N-acetyltransferase: glmU.
5. UDP-N-acetyl-alpha-D-glucosamine => UDP-N-acetyl-3-(1-carboxyvinyl)-D-glucosamine. Reaction R00660.
6. UDP-N-acetyl-3-(1-carboxyvinyl)-D-glucosamine => UDP-N-acetylmuramate. UDP-N-acetylmuramate + NAD+ <=> UDP-N-acetyl-3-(1-carboxyvinyl)-D-glucosamine + NADH + H+ (R03191, EC 1.3.1.98). Catalysed by UDP-N-acetylmuramate dehydrogenase: JNUCC32_05995. Alternatively: UDP-N-acetylmuramate + NADP+ <=> UDP-N-acetyl-3-(1-carboxyvinyl)-D-glucosamine + NADPH + H+ (R03192, EC 1.3.1.98). Catalysed by UDP-N-acetylmuramate dehydrogenase: JNUCC32_05995.

Reaction sequence 2 (genes listed for only part of it):
1. alpha-D-Glucose => alpha-D-Glucose 6-phosphate. ATP + alpha-D-Glucose <=> ADP + alpha-D-Glucose 6-phosphate (R01786, EC 2.7.1.2). Catalysed by glucokinase: JNUCC32_18465.
2. alpha-D-Glucose 6-phosphate => D-Glucose 1-phosphate. Reaction R00959.
3. D-Glucose 1-phosphate => UDP-glucose. UTP + D-Glucose 1-phosphate <=> Diphosphate + UDP-glucose (R00289, EC 2.7.7.9). Catalysed by UTP--glucose-1-phosphate uridylyltransferase: galU (JNUCC32_27690), galU (JNUCC32_30290).

Reaction sequence 3 (genes listed for only part of it):
1. D-Glucose 1-phosphate => dTDP-glucose. Reaction R02328.
2. dTDP-glucose => dTDP-4-oxo-6-deoxy-D-glucose. dTDP-glucose <=> dTDP-4-oxo-6-deoxy-D-glucose + H2O (R06513, EC 4.2.1.46). Catalysed by dTDP-glucose 4,6-dehydratase: rfbB (JNUCC32_18095), rfbB (JNUCC32_27755).
3. dTDP-4-oxo-6-deoxy-D-glucose => dTDP-4-dehydro-beta-L-rhamnose. Reaction R06514.
4. dTDP-4-dehydro-beta-L-rhamnose => dTDP-L-rhamnose. dTDP-L-rhamnose + NADP+ <=> dTDP-4-dehydro-beta-L-rhamnose + NADPH + H+ (R02777, EC 1.1.1.133). Catalysed by dTDP-4-dehydrorhamnose reductase: rfbD (JNUCC32_27760).

Further reactions:
GDP-mannose => GDP-4-dehydro-6-deoxy-D-mannose. GDP-mannose <=> GDP-4-dehydro-6-deoxy-D-mannose + H2O (R00888, EC 4.2.1.47). Catalysed by GDPmannose 4,6-dehydratase: gmd (JNUCC32_30305).
dTDP-3-amino-3,6-dideoxy-D-glucose => dTDP-D-mycaminose. dTDP-3-amino-3,6-dideoxy-D-glucose + 2 S-Adenosyl-L-methionine <=> dTDP-D-mycaminose + 2 S-Adenosyl-L-homocysteine + 2 H+ (R06439, EC 2.1.1.235). Catalysed by dTDP-3-amino-3,6-dideoxy-alpha-D-glucopyranose N,N-dimethyltransferase: JNUCC32_07130.
alpha-D-Galactose => alpha-D-Galactose 1-phosphate. ATP + alpha-D-Galactose <=> ADP + alpha-D-Galactose 1-phosphate (R01092, EC 2.7.1.6). Catalysed by galactokinase: JNUCC32_17275.
UDP-N-acetyl-alpha-D-glucosamine <=> UDP-N-acetyl-D-mannosamine (R00420, EC 5.1.3.14). Catalysed by UDP-N-acetylglucosamine 2-epimerase (non-hydrolysing): wecB (JNUCC32_27200).
D-Glucose 1-phosphate => ADP-glucose. ATP + D-Glucose 1-phosphate <=> Diphosphate + ADP-glucose (R00948, EC 2.7.7.27). Catalysed by glucose-1-phosphate adenylyltransferase: JNUCC32_13030, glgD (JNUCC32_17995), JNUCC32_18000.
D-Fructose => D-Fructose 6-phosphate. ATP + D-Fructose <=> ADP + D-Fructose 6-phosphate (R00760, EC 2.7.1.4). Catalysed by fructokinase: JNUCC32_04835.

Name of this pathway: Biosynthesis of nucleotide sugars - Paenibacillus sp. JNUCC32
KEGG pathway pajn01250
Class: Pathway map

Modules complete in this genome:
UDP-Glc biosynthesis, Glc => UDP-Glc (M00549)
UDP-Gal biosynthesis, Gal => UDP-Gal (M00554)
dTDP-L-Rha biosynthesis, Glc-1P => dTDP-L-Rha (M00793)
UDP-GlcNAc biosynthesis, prokaryotes, Fru-6P => UDP-GlcNAc (M00909)
UDP-MurNAc biosynthesis, Fru-6P => UDP-MurNAc (M00995)
